BPE_RA2 (Devlin-Moyer/macaw): Glycosaminoglycan degradation
Organism: an organism or community that the file does not name
3 reactions and 1 gene.

- H2O + G13074 <=> N-Acetyl-D-glucosamine + G01391 in the system. R07809_c (EC 3.2.1.52), encoded by BP2080.
- H2O + G00711 <=> N-Acetyl-D-glucosamine + G10008 in the system. R10831 (EC 3.2.1.52), encoded by BP2080.
- H2O + G13073 <=> N-Acetyl-D-glucosamine 6-sulfate + G01391 in the system. R07810_c (EC 3.2.1.52), encoded by BP2080.